One subsystem of Clostridium asparagiforme DSM 15981 (cgj-tang/MAMBO_MCMC_run), a genome-scale metabolic model of [Clostridium] asparagiforme DSM 15981: 3 reactions and 4 genes.
The model file names no subsystems; reactions are grouped by the subsystem or pathway that their identifiers have in BiGG, VMH, KEGG or MetaCyc, so a group may be only a fragment of its pathway.

1. dCMP deaminase, EC 3.5.4.12
   dCMP + H2O + H+ <-> dUMP + Ammonium  (cytosol)
   Genes: 0000000.0.peg.5456

2. dCTP deaminase, EC 3.5.4.13
   CTP + H2O + H+ -> Ammonium + UTP  (cytosol)
   Genes: 0000000.0.peg.3373

3. Uridine kinase (ITP:Uridine), EC 3.2.1.18
   ITP(3-) + Uridine -> H+ + IDP(3-) + UMP  (cytosol)
   Genes: 0000000.0.peg.4140 or 0000000.0.peg.5497

Genes: 0000000.0.peg.5456, 0000000.0.peg.3373, 0000000.0.peg.4140, 0000000.0.peg.5497

Subsystem: Pyrimidine metabolism